Propanoate metabolism in Anaeroglobus geminatus (metagenomic species pangenome msp_1034)
Subsystem of Gut microbiome atlas model msp_1034, a genome-scale metabolic model of Anaeroglobus geminatus (metagenomic species pangenome msp_1034). It holds 9 reactions.
The model file names no subsystems; reactions are grouped by the subsystem or pathway that their identifiers have in BiGG, VMH, KEGG or MetaCyc, so a group may be only a fragment of its pathway.

1. Malonyl-CoA:pyruvate carboxyltransferase (rxn00258), EC 2.1.3.1
   Pyruvate + Malonyl-CoA ⇌ Acetyl-CoA + Oxaloacetate  (cytosol)

2. Acetoacetyl-CoA:acetate CoA-transferase (rxn00990), EC 2.8.3.8
   Acetate + Acetoacetyl-CoA ⇌ Acetyl-CoA + Acetoacetate  (cytosol)

3. 2-Hydroxybutyrate:NAD+ oxidoreductase (rxn00741), EC 1.1.1.27
   NADH + H+ + 2-Oxobutyrate → NAD + 2-Hydroxybutyrate  (cytosol)

4. Glycerone-phosphate phospho-lyase (rxn00748), EC 4.2.3.3
   Glycerone-phosphate → Phosphate + H+ + 2-Oxopropanal  (cytosol)

5. Lactoyl-CoA hydro-lyase (rxn02123), EC 4.2.1.54
   Lactoyl-CoA ⇌ H2O + Acrylyl-CoA  (cytosol)

6. Propanoyl-CoA:(acceptor) 2,3-oxidoreductase (rxn06691), EC 1.3.99.3
   Propionyl-CoA + Electron-transferring flavoprotein ⇌ Acrylyl-CoA + Reduced electron-transferring flavoprotein  (cytosol)

7. acetyl-CoA:phosphate acetyltransferase (rxn00670), EC 2.3.1.8
   Phosphate + H+ + Propionyl-CoA ⇌ CoA + Propionyl phosphate  (cytosol)

8. ATP:acetate phosphotransferase (rxn00985), EC 2.7.2.1, 2.7.2.15
   ADP + Propionyl phosphate → ATP + H+ + Propionate  (cytosol)

9. Acetyl-CoA:propanoate CoA-transferase (rxn01056), EC 2.8.3.1
   Propionate + Lactoyl-CoA ⇌ Propionyl-CoA + L-Lactate  (cytosol)